# De Novo Triacylglycerol Biosynthesis TG(16:0/20:0/22:0) (SMP0065327, PW066337)

Organism: Mus musculus
Category: Metabolic
Propagated by homology from PW018569

## Reactions and transport
1. NADH + Dihydroxyacetone phosphate + Hydrogen Ion => NAD + Glycerol 3-phosphate; enzyme: Glycerol-3-phosphate dehydrogenase [NAD(+)], cytoplasmic (Gpd1)
2. Palmityl-CoA + Glycerol 3-phosphate => Coenzyme A + LPA(16:0/0:0); enzyme: Glycerol-3-phosphate acyltransferase 1, mitochondrial (Gpam)
3. Transport: LPA(16:0/0:0) [Mitochondrial Outer Membrane] => LPA(16:0/0:0) [Endoplasmic Reticulum Membrane]
4. Eicosanoyl-CoA + LPA(16:0/0:0) => Coenzyme A + PA(16:0/20:0); enzyme: 1-acyl-sn-glycerol-3-phosphate acyltransferase beta (Agpat2)
5. Water + PA(16:0/20:0) => DG(16:0/20:0/0:0) + Phosphate; enzyme: Phosphatidate phosphatase LPIN1 (Lpin1)
6. DG(16:0/20:0/0:0) + Docosanoyl-CoA => Coenzyme A + TG(16:0/20:0/22:0); enzyme: Diacylglycerol O-acyltransferase 1 (Dgat1)

## Linked pathways
Glycolysis via Dihydroxyacetone phosphate

## Proteins
Diacylglycerol O-acyltransferase 1 (Dgat1, Q9Z2A7); Glycerol-3-phosphate acyltransferase 1, mitochondrial (Gpam, Q61586); Phosphatidate phosphatase LPIN1 (Lpin1, Q91ZP3); 1-acyl-sn-glycerol-3-phosphate acyltransferase beta (Agpat2, Q8K3K7); Glycerol-3-phosphate dehydrogenase [NAD(+)], cytoplasmic (Gpd1, P13707)

## Metabolites
Coenzyme A; DG(16:0/20:0/0:0); Dihydroxyacetone phosphate; Docosanoyl-CoA; Eicosanoyl-CoA; Glycerol 3-phosphate; Hydrogen Ion; LPA(16:0/0:0); NAD; NADH; PA(16:0/20:0); Palmityl-CoA; Phosphate; TG(16:0/20:0/22:0); Water

## Summary
A triglyceride (TG, triacylglycerol, TAG, or triacylglyceride) is an ester derived from glycerol and three fatty acids. Triglycerides are the main constituents of body fat in humans and other animals, as well as vegetable fat. They are also present in the blood to enable the bidirectional transference of adipose fat and blood glucose from the liver, and are a major component of human skin oils (Wikipedia). De novo biosynthesis of triglycerides is also known as the phosphatidic acid pathway, and it is mainly associated with the liver and adipose tissue. All membrane-localized enzymes are coloured dark green in the image. First, dihydroxyacetone phosphate (or glycerone phosphate) from glycolysis is used by the cytosolic enzyme glycerol-3-phosphate dehydrogenase [NAD(+)] to synthesize sn-glycerol 3-phosphate. Second, the mitochondrial outer membrane enzyme glycerol-3-phosphate acyltransferase esterifies an acyl-group to the sn-1 position of sn-glycerol 3-phosphate to form 1-acyl-sn-glycerol 3-phosphate (lysophosphatidic acid or LPA). The next three steps are localized to the endoplasmic reticulum membrane. The enzyme 1-acyl-sn-glycerol-3-phosphate acyltransferase converts LPA into phosphatidic acid (1,2-diacyl-sn-glycerol 3-phosphate) by esterifying an acyl-group to the sn-2 position of the glycerol backbone. Next, magnesium-dependent phosphatidate phosphatase catalyzes the conversion of phosphatidic acid into diacylglycerol. Last, the enzyme diacylglycerol O-acyltransferase synthesizes triacylglycerol from diacylglycerol and a fatty acyl-CoA.

## References
PMID 8944226